Pathway: Nitrogen cycle - Acinetobacter baumannii AC29
KEGG pathway abw01310
Organism: Acinetobacter baumannii AC29 (Prokaryotes > Bacteria > other Gammaproteobacteria > Acinetobacter)
The steps and any description are KEGG's general ones. This genome's genes are matched to them by orthology.
Class: Pathway map

Assimilatory nitrate reduction, nitrate => ammonia (module M00531, partly present)
1. Nitrate => Nitrite. Nitrite + Acceptor + H2O <=> Nitrate + Reduced acceptor (R00798, EC 1.7.99.-). Catalysed by assimilatory nitrate reductase catalytic subunit: BL01_04500.
2. Nitrite => Ammonia. Ammonia + 3 NAD+ + 2 H2O <=> Nitrite + 3 NADH + 3 H+ (R00787, EC 1.7.1.15, 1.7.1.4). Catalysed by nitrite reductase (NADH) large subunit: BL01_04510; nitrite reductase [NAD(P)H] large subunit: BL01_04505. Alternatively: Ammonia + 3 NADP+ + 2 H2O <=> Nitrite + 3 NADPH + 3 H+ (R00789, EC 1.7.1.4). Catalysed by nitrite reductase [NAD(P)H] large subunit: BL01_04505.
